One subsystem of NT5011 (franciscozorrilla/melanie_screen_GEMs), a genome-scale metabolic model of an organism or community that the file does not name: 86 reactions and 79 genes.
The model file names no subsystems; reactions are grouped by the subsystem or pathway that their identifiers have in BiGG, VMH, KEGG or MetaCyc, so a group may be only a fragment of its pathway.

1. 5-dehydro-D-gluconate reductase, EC 1.1.1.69
   5-Dehydro-D-gluconate + H+ + NADPH <-> D-Gluconate + NADP+  (cytosol)
   Genes: NZ_LR027880_1_1804

2. N-Acetylneuraminate lyase, EC 4.1.3.3
   N-Acetylneuraminate -> N-Acetyl-D-mannosamine + Pyruvate  (cytosol)

3. N-acetyl-D-mannosamine kinase, EC 2.7.1.60
   N-Acetyl-D-mannosamine + ATP -> N-Acetyl-D-mannosamine 6-phosphate + ADP + H+  (cytosol)
   Genes: NZ_LR027880_1_561

4. N-acetylmannosamine 6-phosphate epimerase, EC 5.1.3.9
   N-Acetyl-D-mannosamine 6-phosphate <-> N-Acetyl-D-glucosamine 6-phosphate  (cytosol)

5. N-acetylglucosamine-6-phosphate deacetylase, EC 3.5.1.25
   N-Acetyl-D-glucosamine 6-phosphate + H2O -> Acetate + D-Glucosamine 6-phosphate  (cytosol)
   Genes: NZ_LR027880_1_3679

6. Glucosamine-6-phosphate deaminase, EC 3.5.99.6
   D-Glucosamine 6-phosphate + H2O -> D-Fructose 6-phosphate + Ammonium  (cytosol)
   Genes: NZ_LR027880_1_3680

7. D-fructose 6-phosphate phosphatase
   D-Fructose 6-phosphate + H2O -> D-Fructose + Phosphate  (cytosol)
   Genes: NZ_LR027880_1_48

8. Hexokinase (D-fructose:ATP), EC 2.7.1.4
   ATP + D-Fructose -> ADP + D-Fructose 6-phosphate + H+  (cytosol)
   Genes: NZ_LR027880_1_3922 or NZ_LR027880_1_669

9. Mannitol-1-phosphate 5-dehydrogenase, EC 1.1.1.17
   D-Mannitol 1-phosphate + NAD+ <-> D-Fructose 6-phosphate + H+ + NADH  (cytosol)

10. Mannose-6-phosphate isomerase, EC 5.3.1.8
   D-Mannose 6-phosphate <-> D-Fructose 6-phosphate  (cytosol)
   Genes: NZ_LR027880_1_1073

11. Methylisocitrate lyase, EC 4.1.3.30
   Methylisocitrate <-> Pyruvate + Succinate  (cytosol)

12. 3-oxoacid CoA-transferase (Succinyl-CoA: 3-methylbutanoate)
   Succinyl-CoA + 3-Methylbutanoic acid <-> Succinate + Isovaleryl-CoA  (cytosol)
   Genes: NZ_LR027880_1_397

13. 4-methyl-2-oxopentaoate dehydrogenase (ferredoxin)
   4-Methyl-2-oxopentanoate + CoA + Ferredoxin (oxidized form 4:2) <-> CO2 + H+ + Isovaleryl-CoA + Ferredoxin (reduced form 4:2)  (cytosol)

14. Butyraldehyde:ferredoxin oxidoreductase
   Butanal + H2O + Ferredoxin (oxidized form 4:2) <-> Butyrate (n-C4:0) + 3 H+ + Ferredoxin (reduced form 4:2)  (cytosol)

15. Pyruvate synthase
   2-Oxobutanoate + CoA + Ferredoxin (oxidized form 4:2) <-> CO2 + H+ + Propanoyl-CoA + Ferredoxin (reduced form 4:2)  (cytosol)

16. 2-methylcitrate synthase, EC 2.3.3.5
   H2O + Oxaloacetate + Propanoyl-CoA -> 2-Methylcitrate + CoA + H+  (cytosol)
   Genes: NZ_LR027880_1_1606 or NZ_LR027880_1_3755

17. Propanoyl-CoA: succinate CoA-transferase, EC 2.8.3.1
   Propanoyl-CoA + Succinate -> Propionate (n-C3:0) + Succinyl-CoA  (cytosol)
   Genes: NZ_LR027880_1_397

18. Acetate-CoA ligase (ADP-forming), EC 6.2.1.13
   ATP + CoA + Propionate (n-C3:0) -> ADP + Phosphate + Propanoyl-CoA  (cytosol)

19. Phosphate acetyltransferase, EC 2.3.1.8
   Phosphate + Propanoyl-CoA -> CoA + Propanoyl phosphate  (cytosol)
   Genes: NZ_LR027880_1_141

20. Propionate kinase, EC 2.7.2.15
   ADP + Propanoyl phosphate <-> ATP + Propionate (n-C3:0)  (cytosol)
   Genes: NZ_LR027880_1_3042

21. Alcohol dehydrogenase (glycerol), EC 1.1.1.72
   D-Glyceraldehyde + H+ + NADH <-> Glycerol + NAD+  (cytosol)
   Genes: NZ_LR027880_1_2623

22. Glycerol kinase, EC 2.7.1.30
   ATP + Glycerol -> ADP + Glycerol 3-phosphate + H+  (cytosol)
   Genes: NZ_LR027880_1_107

23. Glycerol-3-phosphatase, EC 3.1.3.21
   Glycerol 3-phosphate + H2O -> Glycerol + Phosphate  (cytosol)
   Genes: NZ_LR027880_1_48

24. Alcohol dehydrogenase (butanol), EC 1.1.1, 1.1.1.-
   NAD+ + Butanol <-> Butanal + H+ + NADH  (cytosol)

25. Altronate hydrolase, EC 4.2.1.7
   D-Altronate -> 2-Dehydro-3-deoxy-D-gluconate + H2O  (cytosol)
   Genes: NZ_LR027880_1_1803

26. 2-dehydro-3-deoxygluconokinase, EC 2.7.1.45
   2-Dehydro-3-deoxy-D-gluconate + ATP -> 2-Dehydro-3-deoxy-D-gluconate 6-phosphate + ADP + H+  (cytosol)
   Genes: NZ_LR027880_1_3131

27. L-fucose isomerase, EC 5.3.1.3
   D Arabinose <-> D-Ribulose  (cytosol)
   Genes: NZ_LR027880_1_1914

28. L-arabinose isomerase, EC 5.3.1.4
   L-Arabinose <-> L-Ribulose  (cytosol)
   Genes: NZ_LR027880_1_1265

29. L-ribulokinase (L-ribulose), EC 2.7.1.16
   ATP + L-Ribulose -> ADP + H+ + L-Ribulose 5-phosphate  (cytosol)
   Genes: NZ_LR027880_1_1264

30. L-ribulose-phosphate 4-epimerase, EC 5.1.3.4
   L-Ribulose 5-phosphate <-> D-Xylulose 5-phosphate  (cytosol)
   Genes: NZ_LR027880_1_1269

31. 6-phospho-beta-glucosidase
   H2O + 6pgg c -> D-Glucose 6-phosphate + D-Glucose  (cytosol)

32. Phosphoglucomutase, EC 5.4.2.5
   D-Glucose 1-phosphate <-> D-Glucose 6-phosphate  (cytosol)
   Genes: NZ_LR027880_1_1258 or NZ_LR027880_1_3552

33. 3,5-cyclic-nucleotide phosphodiesterase
   H2O + Cyclic diguanosine monophosphate -> H+ + 5-Phosphoguanylyl(3->5)guanosine  (cytosol)
   Genes: NZ_LR027880_1_1025 or NZ_LR027880_1_1077 or NZ_LR027880_1_1359 or NZ_LR027880_1_2759 or NZ_LR027880_1_3359 or NZ_LR027880_1_363 or NZ_LR027880_1_4061 or NZ_LR027880_1_831 or NZ_LR027880_1_913

34. Dihydroxyacetone phosphotransferase, EC 2.7.1.121
   Dihydroxyacetone + Phosphoenolpyruvate -> Dihydroxyacetone phosphate + Pyruvate  (cytosol)
   Genes: NZ_LR027880_1_3849 and NZ_LR027880_1_3850

35. Tagatose-bisphosphate aldolase, EC 4.1.2.40
   D-Tagatose 1,6-biphosphate <-> Dihydroxyacetone phosphate + Glyceraldehyde 3-phosphate  (cytosol)

36. Deoxyribokinase, EC 2.7.1.15
   ATP + Deoxyribose -> 2-Deoxy-D-ribose 5-phosphate + ADP + H+  (cytosol)
   Genes: NZ_LR027880_1_669

37. Deoxyribose-phosphate aldolase, EC 4.1.2.4
   2-Deoxy-D-ribose 5-phosphate -> Acetaldehyde + Glyceraldehyde 3-phosphate  (cytosol)

38. Phosphopentomutase 2 (deoxyribose), EC 5.4.2.7
   2-Deoxy-D-ribose 1-phosphate <-> 2-Deoxy-D-ribose 5-phosphate  (cytosol)
   Genes: NZ_LR027880_1_1668

39. Beta-fructofuranosidase, EC 3.2.1.26
   H2O + Sucrose 6-phosphate -> D-Fructose + D-Glucose 6-phosphate  (cytosol)
   Genes: NZ_LR027880_1_1741

40. Fructose-1-phosphate kinase, EC 2.7.1.56
   ATP + D-Fructose 1-phosphate -> ADP + D-Fructose 1,6-bisphosphate + H+  (cytosol)
   Genes: NZ_LR027880_1_3852

41. Glycerol-2-phosphate phosphatase, EC 3.1.3.19
   Glycerol 2-phosphate + H2O -> Glycerol + Phosphate  (cytosol)
   Genes: NZ_LR027880_1_1144

42. Aldose-1-epimerase, EC 5.1.3.3
   Beta D-Galactose -> D-Galactose  (periplasm)
   Genes: NZ_LR027880_1_1270

43. A-galactosidase (melibiose), EC 3.2.1.22
   H2O + Melibiose -> D-Galactose + D-Glucose  (cytosol)
   Genes: NZ_LR027880_1_1062 or NZ_LR027880_1_1539 or NZ_LR027880_1_2640 or NZ_LR027880_1_3367

44. Galactokinase, EC 2.7.1.6
   ATP + D-Galactose <-> ADP + Alpha-D-Galactose 1-phosphate + H+  (cytosol)
   Genes: NZ_LR027880_1_1168

45. Galactitol-1-phosphate dehydrogenase, EC 1.1.1.251, 1.1.1.
   Galactitol 1-phosphate + NAD+ <-> H+ + NADH + D-Tagatose 6-phosphate  (cytosol)

46. Phosphofructokinase, EC 2.7.1.56
   ATP + D-Tagatose 6-phosphate -> ADP + H+ + D-Tagatose 1,6-biphosphate  (cytosol)
   Genes: NZ_LR027880_1_1093 or NZ_LR027880_1_149

47. Glucuronate isomerase (D-glucuronate), EC 5.3.1.12
   D-Glucuronate <-> D-Fructuronate  (cytosol)
   Genes: NZ_LR027880_1_1800

48. Mannonate oxidoreductase, EC 1.1.1.57
   D-Mannonate + NAD+ <-> D-Fructuronate + H+ + NADH  (cytosol)
   Genes: NZ_LR027880_1_692

49. Glucuronate isomerase (D-galacturonate), EC 5.3.1.12
   D-Galacturonate <-> D-Tagaturonate  (cytosol)
   Genes: NZ_LR027880_1_1800

50. Tagaturonate reductase, EC 1.1.1.58
   D-Altronate + NAD+ <-> H+ + NADH + D-Tagaturonate  (cytosol)
   Genes: NZ_LR027880_1_1802

51. 3-hydroxyadipyl-CoA dehydrogenase (NAD+), EC 1.1.1.35
   (3S)-3-Hydroxyadipyl-CoA + NAD+ <-> H+ + NADH + 3-Oxoadipyl-CoA  (cytosol)

52. Ketoinositol reductase
   Myo-Inositol + NADP+ <-> H+ + NADPH + 2-Inosose  (cytosol)
   Genes: NZ_LR027880_1_20

53. B-galactosidase, EC 3.2.1.23
   H2O + Lactose -> D-Galactose + D-Glucose  (cytosol)
   Genes: NZ_LR027880_1_1148 or NZ_LR027880_1_1166 or NZ_LR027880_1_1733 or NZ_LR027880_1_2443 or NZ_LR027880_1_3097 or NZ_LR027880_1_3712

54. B-galactosidase, EC 3.2.1.23
   H2O + Lactose -> D-Galactose + D-Glucose  (periplasm)
   Genes: NZ_LR027880_1_3712

55. Lacaldehyde reductase (S-propane-1,2-diol forming), EC 1.1.1.77
   H+ + L-Lactaldehyde + NADH <-> (S)-Propane-1,2-diol + NAD+  (cytosol)
   Genes: NZ_LR027880_1_1262

56. 2-O-alpha-mannosyl-6-phosphate-D-glycerate hydrolase, EC 3.2.1.170
   H2O + 2(alpha-D-Mannosyl-6-phosphate)-D-glycerate -> (R)-Glycerate + D-Mannose 6-phosphate  (cytosol)
   Genes: NZ_LR027880_1_218

57. Tartronate semialdehyde reductase, EC 1.1.1.60
   2-Hydroxy-3-oxopropanoate + H+ + NADH <-> (R)-Glycerate + NAD+  (cytosol)

58. Mannose 6-phosphate phosphatase
   H2O + D-Mannose 6-phosphate -> D-Mannose + Phosphate  (cytosol)
   Genes: NZ_LR027880_1_48

59. Hexokinase (D-mannose:ATP), EC 2.7.1.7
   ATP + D-Mannose -> ADP + H+ + D-Mannose 6-phosphate  (cytosol)

60. Phosphomannomutase, EC 5.4.2.8
   D-Mannose 1-phosphate <-> D-Mannose 6-phosphate  (cytosol)
   Genes: NZ_LR027880_1_1061

61. Methylmalonyl-CoA decarboxylase, EC 4.1.1.9
   H+ + (S)-Methylmalonyl-CoA -> CO2 + Propanoyl-CoA  (cytosol)

62. D-mannonate hydrolyase, EC 4.2.1.8
   D-Mannonate -> 2-Dehydro-3-deoxy-D-gluconate + H2O  (cytosol)
   Genes: NZ_LR027880_1_3913 or NZ_LR027880_1_686

63. Maltose trehalose isomerase, EC 5.4.99.16
   Trehalose <-> Maltose  (cytosol)

64. Amylomaltase (maltotriose), EC 2.4.1.25
   Maltose + Maltotriose -> D-Glucose + Maltotetraose  (cytosol)
   Genes: NZ_LR027880_1_1557

65. Amylomaltase (maltotetraose), EC 2.4.1.25
   Maltose + Maltotetraose -> D-Glucose + Maltopentaose  (cytosol)
   Genes: NZ_LR027880_1_1557

66. Amylomaltase (maltopentaose), EC 2.4.1.25
   Maltose + Maltopentaose -> D-Glucose + Maltohexaose  (cytosol)
   Genes: NZ_LR027880_1_1557

67. Amylomaltase (maltohexaose), EC 2.4.1.25
   Maltose + Maltohexaose -> D-Glucose + Maltoheptaose  (cytosol)
   Genes: NZ_LR027880_1_1557

68. Maltodextrin glucosidase (maltoheptaose), EC 3.2.1.20
   H2O + Maltoheptaose -> D-Glucose + Maltohexaose  (cytosol)
   Genes: NZ_LR027880_1_1090 or NZ_LR027880_1_2640 or NZ_LR027880_1_3367

69. Maltodextrin glucosidase (maltohexaose), EC 3.2.1.20
   H2O + Maltohexaose -> D-Glucose + Maltopentaose  (cytosol)
   Genes: NZ_LR027880_1_1090 or NZ_LR027880_1_2640 or NZ_LR027880_1_3367

70. Maltodextrin glucosidase (maltopentaose), EC 3.2.1.74
   H2O + Maltopentaose -> D-Glucose + Maltotetraose  (cytosol)
   Genes: NZ_LR027880_1_1090 or NZ_LR027880_1_2640 or NZ_LR027880_1_3367

71. Maltodextrin glucosidase (maltotetraose)
   H2O + Maltotetraose -> D-Glucose + Maltotriose  (cytosol)
   Genes: NZ_LR027880_1_1090 or NZ_LR027880_1_2640 or NZ_LR027880_1_3367 or NZ_LR027880_1_3990

72. Maltodextrin glucosidase (maltotriose), EC 3.2.1.20
   H2O + Maltotriose -> D-Glucose + Maltose  (cytosol)
   Genes: NZ_LR027880_1_1090 or NZ_LR027880_1_2640 or NZ_LR027880_1_3367 or NZ_LR027880_1_3990

73. 2-Oxobutanoate formate lyase, EC 2.3.1.54
   2-Oxobutanoate + CoA -> Formate + Propanoyl-CoA  (cytosol)
   Genes: NZ_LR027880_1_3312

74. Phosphoglycolate phosphatase, EC 3.1.3.18
   2-Phosphoglycolate + H2O -> Glycolate + Phosphate  (cytosol)
   Genes: NZ_LR027880_1_2659 or NZ_LR027880_1_2809 or NZ_LR027880_1_3705 or NZ_LR027880_1_829

75. Phosphopentomutase, EC 5.4.2, 5.4.2.2, 5.4.2.7
   Alpha-D-Ribose 1-phosphate <-> Alpha-D-Ribose 5-phosphate  (cytosol)
   Genes: NZ_LR027880_1_1668

76. Ribose 5-phosphate phosphatase
   H2O + Alpha-D-Ribose 5-phosphate -> Phosphate + D-Ribose  (cytosol)
   Genes: NZ_LR027880_1_48

77. Ribokinase, EC 2.7.1.15
   ATP + D-Ribose -> ADP + H+ + Alpha-D-Ribose 5-phosphate  (cytosol)
   Genes: NZ_LR027880_1_669

78. Sucrose hydrolyzing enzyme, EC 3.2.1.48
   H2O + Sucrose -> D-Fructose + D-Glucose  (cytosol)
   Genes: NZ_LR027880_1_1090 or NZ_LR027880_1_1741 or NZ_LR027880_1_3926

79. L(+)-tartrate dehydratase, EC 4.2.1.32
   L-tartrate -> H2O + Oxaloacetate  (cytosol)
   Genes: NZ_LR027880_1_3985 or (NZ_LR027880_1_3985 and NZ_LR027880_1_3986)

80. Trehalose-6-phosphate hydrolase, EC 3.2.1.93
   H2O + Alpha,alpha'-Trehalose 6-phosphate -> D-Glucose 6-phosphate + D-Glucose  (cytosol)
   Genes: NZ_LR027880_1_2122 or NZ_LR027880_1_3924

81. Alpha,alpha-trehalase (periplasm), EC 3.2.1.28
   H2O + Trehalose -> 2 D-Glucose  (periplasm)

82. UDPglucose 4-epimerase, EC 5.1.3.2
   UDPglucose <-> UDPgalactose  (cytosol)
   Genes: NZ_LR027880_1_2095 or NZ_LR027880_1_3640 or NZ_LR027880_1_3649 or NZ_LR027880_1_783

83. Xylose isomerase, EC 5.3.1.5
   D-Xylose <-> D-Xylulose  (cytosol)

84. Xylulokinase, EC 2.7.1.17
   ATP + D-Xylulose -> ADP + H+ + D-Xylulose 5-phosphate  (cytosol)
   Genes: NZ_LR027880_1_1232

85. L-xylulokinase, EC 2.7.1.53
   ATP + L-Xylulose -> ADP + H+ + L-Xylulose 5-phosphate  (cytosol)

86. L-xylulose 5-phosphate 3-epimerase, EC 5.1.3.22
   L-Xylulose 5-phosphate -> L-Ribulose 5-phosphate  (cytosol)
   Genes: NZ_LR027880_1_1269

Subsystem: Alternate Carbon Metabolism